Cardiolipin Biosynthesis CL(8:0/14:0/19:0/i-20:0) (SMP0309000)

Organism: Mus musculus
Category: Metabolite Pathway / Metabolic

Description
Cardiolipin (CL) is an important component of the inner mitochondrial membrane where it constitutes about 20% of the total lipid composition. It is essential for the optimal function of numerous enzymes that are involved in mitochondrial energy metabolism (Wikipedia). Cardiolipin biosynthesis occurs mainly in the mitochondria, but there also exists an alternative synthesis route for CDP-diacylglycerol that takes place in the endoplasmic reticulum. This second route may supplement this pathway. All membrane-localized enzymes are coloured dark green in the image. First, dihydroxyacetone phosphate (or glycerone phosphate) from glycolysis is used by the cytosolic enzyme glycerol-3-phosphate dehydrogenase [NAD(+)] to synthesize sn-glycerol 3-phosphate. Second, the mitochondrial outer membrane enzyme glycerol-3-phosphate acyltransferase esterifies an acyl-group to the sn-1 position of sn-glycerol 3-phosphate to form 1-acyl-sn-glycerol 3-phosphate (lysophosphatidic acid or LPA). Third, the enzyme 1-acyl-sn-glycerol-3-phosphate acyltransferase converts LPA into phosphatidic acid (PA or 1,2-diacyl-sn-glycerol 3-phosphate) by esterifying an acyl-group to the sn-2 position of the glycerol backbone. PA is then transferred to the inner mitochondrial membrane to continue cardiolipin synthesis. Fourth, magnesium-dependent phosphatidate cytidylyltransferase catalyzes the conversion of PA into CDP-diacylglycerol. Fifth, CDP-diacylglycerol--glycerol-3-phosphate 3-phosphatidyltransferase synthesizes phosphatidylglycerophosphate (PGP). Sixth, phosphatidylglycerophosphatase and protein-tyrosine phosphatase dephosphorylates PGP to form phosphatidylglycerol (PG). Last, cardiolipin synthase catalyzes the synthesis of cardiolipin by transferring a phosphatidyl group from a second CDP-diacylglycerol to PG. It requires a divalent metal cation cofactor.

Reactions among these elements
1. Dihydroxyacetone phosphate + NADH => Glycerol 3-phosphate + NAD; catalysed by Glycerol-3-phosphate dehydrogenase [NAD(+)], cytoplasmic (Gpd1)
2. Octanoyl-CoA + Glycerol 3-phosphate => Coenzyme A + LysoPA(8:0/0:0); catalysed by Glycerol-3-phosphate acyltransferase (Gpam)
3. LysoPA(8:0/0:0) + Tetradecanoyl-CoA  => Coenzyme A + PA(8:0/14:0); catalysed by 1-Acyl-sn-glycerol-3-phosphate acyltransferase epsilon

Proteins
Glycerol-3-phosphate dehydrogenase [NAD(+)], cytoplasmic (Gpd1, P13707); Glycerol-3-phosphate dehydrogenase [NAD(+)], cytoplasmic (Gpd1, Q5DTS5); 1-Acyl-sn-glycerol-3-phosphate acyltransferase epsilon (Agpat5, Q9D1E8); 1-acyl-sn-glycerol-3-phosphate acyltransferase epsilon (Agpat5, Q8CGN6); Phosphatidate cytidylyltransferase 2 (Cds2, Q99L43); Phosphatidate cytidylyltransferase 2 (Cds2, Q6NSU1); CDP-diacylglycerol--glycerol-3-phosphate 3-phosphatidyltransferase, mitochondrial (Pgs1, Q8BHF7); CDP-diacylglycerol--glycerol-3-phosphate 3-phosphatidyltransferase, mitochondrial (Pgs1, Q8R4R7); Phosphatidylglycerophosphatase and protein-tyrosine phosphatase 1 (Ptpmt1, Q66GT5); Phosphatidylglycerophosphatase and protein-tyrosine phosphatase 1 (Ptpmt1, Q9D622); Glycerol-3-phosphate acyltransferase; Cardiolipin synthase

Genes in the diagram
Gpam, Crls1

Metabolites
Coenzyme A; Cytidine monophosphate; Cytidine triphosphate; Dihydroxyacetone phosphate; Glycerol 3-phosphate; Hydrogen Ion; LysoPA(8:0/0:0); NAD; NADH; Octanoyl-CoA; PA(8:0/14:0); PG(16:0/16:0); Phosphate; Pyrophosphate; Tetradecanoyl-CoA ; Water

References
PMID 3027100, PMID 3755721, PMID 3015943, PMID 1721057, PMID 16682971, PMID 16141072